myb71 (jotech/gapseq): L-arginine biosynthesis I (via L-ornithine)
Organism: an organism or community that the file does not name
9 reactions and 13 genes.

1. hydrogen-carbonate:L-glutamine amido-ligase (ADP-forming, carbamate-phosphorylating) (rxn00414_c0), EC 6.3.5.5
   H2O + 2 ATP + L-Glutamine + H2CO3 → Phosphate + 2 H+ + 2 ADP + L-Glutamate + Carbamoylphosphate  (cytosol)
   Genes: MYb71_1_1805 and MYb71_1_1810

2. Acetyl-CoA:L-glutamate N-acetyltransferase (rxn00192_c0), EC 2.3.1.1
   L-Glutamate + Acetyl-CoA → H+ + CoA + N-Acetyl-L-glutamate  (cytosol)
   Genes: MYb71_1_2406 or MYb71_1_2430

3. ATP:N-acetyl-L-glutamate 5-phosphotransferase (rxn01917_c0), EC 2.7.2.8
   ATP + N-Acetyl-L-glutamate ⇌ ADP + n-acetylglutamyl-phosphate  (cytosol)
   Genes: MYb71_1_2048

4. N-acetyl-L-glutamate-5-semialdehyde:NADP+ 5-oxidoreductase (phosphrylating) (rxn02465_c0), EC 1.2.1.38
   Phosphate + NADP + 2-Acetamido-5-oxopentanoate ⇌ H+ + NADPH + n-acetylglutamyl-phosphate  (cytosol)
   Genes: MYb71_1_885

5. N2-Acetyl-L-ornithine:2-oxoglutarate aminotransferase (rxn01637_c0), EC 2.6.1.11
   2-Oxoglutarate + N-Acetylornithine ⇌ L-Glutamate + 2-Acetamido-5-oxopentanoate  (cytosol)
   Genes: MYb71_1_329 or MYb71_2_1769 or MYb71_3_144 or MYb71_3_57

6. Carbamoyl-phosphate:L-ornithine carbamoyltransferase (rxn01019_c0), EC 2.1.3.3
   Carbamoylphosphate + Ornithine → Phosphate + H+ + Citrulline  (cytosol)
   Genes: MYb71_1_330

7. L-Citrulline:L-aspartate ligase (AMP-forming) (rxn01434_c0), EC 6.3.4.5
   ATP + L-Aspartate + Citrulline → PPi + 2 H+ + AMP + L-Argininosuccinate  (cytosol)
   Genes: MYb71_1_83

8. 2-(Nomega-L-arginino)succinate arginine-lyase (fumarate-forming) (rxn00802_c0), EC 4.3.2.1
   L-Argininosuccinate ⇌ Fumarate + L-Arginine  (cytosol)
   Genes: MYb71_1_2430 or MYb71_1_902

9. rxn07456 (rxn07456_c0), EC 6.3.5.5
   NH3 + 2 ATP + H2CO3 → Phosphate + 2 H+ + 2 ADP + Carbamoylphosphate  (cytosol)
   Genes: MYb71_1_1805 and MYb71_1_1810

Genes: MYb71_1_2406, MYb71_1_2430, MYb71_1_1805, MYb71_1_1810, MYb71_1_902, MYb71_1_330, MYb71_1_83, MYb71_1_329, MYb71_2_1769, MYb71_3_144, MYb71_3_57, MYb71_1_2048, MYb71_1_885